Exchange and demand reactions in Capnocytophaga canimorsus
Subsystem of 28188.26 (emmamglass/Bacterial_Pathogens_GENRE_Database), a genome-scale metabolic model of Capnocytophaga canimorsus. It holds 43 reactions.

Boundary reactions, extracellular, both ways: CoproporphyrinogenIII; TPP; Episterol; Dethiobiotin; K+; Na+; Mg; Mn2+; Cl-; hexacosanoate; Urocanate; 4MOP; Co3+; Glycerophosphoglycerol; Ca2+; H+; Phosphate; Nitrite; mql7; L-Alanine; L-Arginine; L-Asparagine; L-Aspartate; L-Cysteine; L-Glutamine; L-Glutamate; Glycine; L-Histidine; L-Isoleucine; L-Leucine; L-Lysine; L-Methionine; L-Phenylalanine; L-Proline; L-Serine; L-Threonine; L-Tryptophan; L-Tyrosine; L-Valine; D-Glucose; Co2+; Fe2+.

Boundary reactions, cytosol, leaves the system: Biomass.